Organism: Escherichia coli (strain SE11)
Category: Metabolite Pathway / Metabolic
Propagated by homology from SMP0631284

## Summary
Phospholipids are membrane components in E. coli. The major phospholipids of E. coli are phosphatidylethanolamine, phosphatidylglycerol, and cardiolipin. All phospholipids contain sn-glycerol-3-phosphate esterified with fatty acids at the sn-1 and sn-2 positions. The reaction starts from a glycerone phosphate (dihydroxyacetone phosphate) produced in glycolysis. The glycerone phosphate is transformed into an sn-glycerol 3-phosphate (glycerol 3 phosphate) by NADPH-driven glycerol-3-phosphate dehydrogenase. sn-Glycerol 3-phosphate is transformed to a 1-acyl-sn-glycerol 3-phosphate (lysophosphatidic acid). This can be achieved by an sn-glycerol-3-phosphate acyltransferase that interacts either with a long-chain acyl-CoA or with an acyl-[acp]. The 1-acyl-sn-glycerol 3-phosphate is transformed into a 1,2-diacyl-sn-glycerol 3-phosphate (phosphatidic acid) through a 1-acylglycerol-3-phosphate O-acyltransferase. This compound is then converted into a CPD-diacylglycerol through a CTP phosphatidate cytididyltransferase. CPD-diacylglycerol can be transformed either into an L-1-phosphatidylserine or an L-1-phosphatidylglycerol-phosphate through a phosphatidylserine synthase or a phosphatidylglycerophosphate synthase, respectively. The L-1-phosphatidylserine transforms into L-1-phosphatidylethanolamine through a phosphatidylserine decarboxylase. On the other hand, L-1-phosphatidylglycerol-phosphate gets transformed into an L-1-phosphatidyl-glycerol through a phosphatidylglycerophosphatase. These 2 products combine to produce a cardiolipin and an ethanolamine. The L-1 phosphatidyl-glycerol can also interact with cardiolipin synthase resulting in a glycerol and a cardiolipin.

Pathway: Cardiolipin Biosynthesis CL(10:0(3-OH)/14:0(3-OH)/10:0(3-OH)/14:0(3-OH)) (SMP0669993)